Methane metabolism in an organism or community that the file does not name
Subsystem of Methylocystis_sp (SergioBordel/ModelsMethanotrophs), a genome-scale metabolic model of an organism or community that the file does not name. It holds 6 reactions and 9 genes.
The model file names no subsystems; reactions are grouped by the subsystem or pathway that their identifiers have in BiGG, VMH, KEGG or MetaCyc, so a group may be only a fragment of its pathway.

1. 5,10-Methylenetetrahydromethanopterin:coenzyme-F420 oxidoreductase, EC 1.12.98.2, 1.5.98.1, 1.5.99.9
   H+ + Coenzyme F420 + 5,10-Methylenetetrahydromethanopterin ⇌ Reduced coenzyme F420 + 5,10-Methenyltetrahydromethanopterin  (cytosol_0)
   Genes: (6666666.293523.peg.1524 or 6666666.293523.peg.1660) or (6666666.293523.peg.1660 or 6666666.293523.peg.1524)

2. 5,10-Methenyltetrahydromethanopterin 10-hydrolase (decyclizing), EC 3.5.4.27
   H2O + 5,10-Methenyltetrahydromethanopterin ⇌ H+ + 5-Formyl-H4MPT  (cytosol_0)
   Genes: 6666666.293523.peg.1844

3. Formylmethanofuran 5 6 7 8 tetrahydromethanopterin 5 formyltransferase, EC 2.3.1.101
   Methanofuran + 5-Formyl-H4MPT → H+ + Formylmethanofuran + H4MPT  (cytosol_0)
   Genes: 6666666.293523.peg.1012

4. ATP:D-fructose-6-phosphate 1-phosphotransferase, EC 2.7.1.11
   ATP + D-fructose-6-phosphate → ADP + H+ + D-fructose-1,6-bisphosphate  (cytosol_0)
   Genes: 6666666.293523.peg.1217

5. D-Fructose-1,6-bisphosphate 1-phosphohydrolase, EC 3.1.3.11
   H2O + D-fructose-1,6-bisphosphate → Phosphate + D-fructose-6-phosphate  (cytosol_0)
   Genes: 6666666.293523.peg.494

6. D fructose 1 6 bisphosphate D glyceraldehyde 3 phosphate lyase glycerone phosphate forming, EC 4.1.2.13
   D-fructose-1,6-bisphosphate ⇌ Glycerone-phosphate + Glyceraldehyde3-phosphate  (cytosol_0)
   Genes: 6666666.293523.peg.3143 or (6666666.293523.peg.339 or 6666666.293523.peg.113)

Genes: 6666666.293523.peg.1217, 6666666.293523.peg.494, 6666666.293523.peg.3143, 6666666.293523.peg.339, 6666666.293523.peg.113, 6666666.293523.peg.1012, 6666666.293523.peg.1524, 6666666.293523.peg.1660, 6666666.293523.peg.1844